One subsystem of iAF1260 with DNA polymerase gene associations (u003f/transcript2flux), a genome-scale metabolic model of Escherichia coli str. K-12 substr. MG1655: 15 reactions and 9 genes.

- 2 Undecaprenyl diphospho N acetylmuramoyl N acetylglucosamine L ala D glu meso 2 6 diaminopimeloyl D ala D ala [cytosol] → 2 H [cytosol] + 2 Undecaprenyl diphosphate [cytosol] + two linked disacharide pentapeptide murein units uncrosslinked middle of chain [periplasm]. murein polymerizing transglycosylase, encoded by pbpC or mrcB or mrcA.
- two linked disacharide pentapeptide murein units uncrosslinked middle of chain → D Alanine + two disacharide linked murein units pentapeptide crosslinked tetrapeptide A2pm D ala middle of chain in the periplasm. murein crosslinking transpeptidase 1A A2pm D ala periplasm, encoded by ftsI or mrdA or mrcB or mrcA.
- H2O + two disacharide linked murein units pentapeptide crosslinked tetrapeptide A2pm D ala middle of chain → D Alanine + two disacharide linked murein units tetrapeptide corsslinked tetrapeptide A2pm D ala middle of chain in the periplasm. murein D D carboxypeptidase murein5px4p periplasm (EC 3.4.16.4), encoded by dacA or dacB or dacC or dacD.
- H2O + two disacharide linked murein units pentapeptide crosslinked tetrapeptide A2pm D ala middle of chain → D Alanyl D alanine + two disacharide linked murein units tripeptide crosslinked tetrapeptide A2pm D ala middle of chain in the periplasm. murein L D carboxypeptidase murein5px4p periplasm (EC 3.4.17.13), no gene assigned.
- two linked disacharide pentapeptide murein units uncrosslinked middle of chain → D Alanyl D alanine + two disacharide linked murein units pentapeptide corsslinked tripeptide A2pm A2pm middle of chain in the periplasm. murein crosslinking transpeptidase 1B A2pm A2pm periplasm, encoded by mrcB or mrcA.
- H2O + two disacharide linked murein units pentapeptide corsslinked tripeptide A2pm A2pm middle of chain → D Alanyl D alanine + two disacharide linked murein units tripeptide crosslinked tripeptide A2pm A2pm middle of chain in the periplasm. murein L D carboxypeptidase murein5px3p periplasm (EC 3.4.17.13), no gene assigned.
- H2O + two linked disacharide pentapeptide murein units uncrosslinked middle of chain → D Alanine + two linked disacharide pentapeptide and tetrapeptide murein units uncrosslinked middle of chain in the periplasm. murein D D carboxypeptidase murein5p5p periplasm (EC 3.4.16.4), encoded by dacA or dacB or dacC or dacD.
- H2O + two linked disacharide pentapeptide and tetrapeptide murein units uncrosslinked middle of chain → D Alanine + two linked disacharide tetrapeptide murein units uncrosslinked middle of chain in the periplasm. murein D D carboxypeptidase murein5p4p periplasm (EC 3.4.16.4), encoded by dacA or dacB or dacC or dacD.
- H2O + two linked disacharide tetrapeptide murein units uncrosslinked middle of chain → D Alanine + two linked disacharide tetrapeptide and tripeptide murein units uncrosslinked middle of chain in the periplasm. murein L D carboxypeptidase murein4p4p periplasm (EC 3.4.17.13), no gene assigned.
- H2O + two linked disacharide tetrapeptide and tripeptide murein units uncrosslinked middle of chain → D Alanine + two linked disacharide tripeptide murein units uncrosslinked middle of chain in the periplasm. murein L D carboxypeptidase murein4p3p periplasm (EC 3.4.17.13), no gene assigned.
- H2O + two linked disacharide pentapeptide murein units uncrosslinked middle of chain → D Alanyl D alanine + two linked disacharide pentapeptide and tripeptide murein units uncrosslinked middle of chain in the periplasm. murein L D carboxypeptidase murein5p5p periplasm (EC 3.4.17.13), no gene assigned.
- H2O + two linked disacharide pentapeptide and tripeptide murein units uncrosslinked middle of chain → D Alanine + two linked disacharide tetrapeptide and tripeptide murein units uncrosslinked middle of chain in the periplasm. murein D D carboxypeptidase murein5p3p periplasm (EC 3.4.16.4), encoded by dacA or dacB or dacC or dacD.
- Undecaprenyl diphospho N acetylmuramoyl N acetylglucosamine L ala D glu meso 2 6 diaminopimeloyl D ala D ala [cytosol] + two linked disacharide pentapeptide murein units uncrosslinked middle of chain [periplasm] → H [cytosol] + Undecaprenyl diphosphate [cytosol] + three linked disacharide pentapeptide murein units uncrosslinked middle of chain [periplasm]. murein polymerizing transglycosylase 2 three linked units, encoded by mrcB or pbpC or mrcA.
- three linked disacharide pentapeptide murein units uncrosslinked middle of chain → 2 D Alanine + three disacharide linked murein units pentapeptide crosslinked tetrapeptide A2pm D ala tetrapeptide corsslinked tetrapeptide A2pm D ala middle of chain in the periplasm. murein crosslinking transpeptidase 1A A2pm D ala periplasm, encoded by ftsI or mrdA or mrcA or mrcB.
- H2O + three disacharide linked murein units pentapeptide crosslinked tetrapeptide A2pm D ala tetrapeptide corsslinked tetrapeptide A2pm D ala middle of chain → D Alanine + three disacharide linked murein units tetrapeptide crosslinked tetrapeptide A2pm D ala tetrapeptide corsslinked tetrapeptide A2pm D ala middle of chain in the periplasm. murein D D carboxypeptidase murein5px4px4p periplasm (EC 3.4.16.4), encoded by dacA or dacB or dacC or dacD.

Subsystem: Murein Biosynthesis